KBase model GCF_000011365.1: Transport
Organism: Bradyrhizobium diazoefficiens USDA 110
62 reactions and 93 genes.
The model file names no subsystems; reactions are grouped by the subsystem or pathway that their identifiers have in BiGG, VMH, KEGG or MetaCyc, so a group may be only a fragment of its pathway.

reaction | equation | compartment | EC | gene rule | PMID
rxn05561_c0: Transport of dicarboxylates, extracellular | H+ [extracellular space] + Fumarate [extracellular space] <=> H+ [cytosol] + Fumarate [cytosol] | several | 2.A.56.-.- | (blr2749 and blr2170 and bll6434 and blr2827 and bll6551 and bll4424 and bll1032 and blr5140 and bll6058) or (bll7095 and blr6145 and bll1718 and blr3840 and blr4298 and blr7187 and blr3723) | -
rxn05654_c0: Transport of succinate, extracellular | Succinate [extracellular space] + H+ [extracellular space] <=> Succinate [cytosol] + H+ [cytosol] | several | 2.A.56.-.- | (blr2749 and blr2170 and bll6434 and blr2827 and bll6551 and bll4424 and bll1032 and blr5140 and bll6058) or (bll7095 and blr6145 and bll1718 and blr3840 and blr4298 and blr7187 and blr3723) | -
rxn05614_c0: L-methionine R-oxide transport via ABC system | H2O [cytosol] + ATP [cytosol] + L-methionine R-oxide [extracellular space] => ADP [cytosol] + Phosphate [cytosol] + H+ [cytosol] + L-methionine R-oxide [cytosol] | several | - | bll6903 and blr4502 | -
rxn10344_c0: Lead (Pb+2) ABC transporter | H2O [cytosol] + ATP [cytosol] + Pb [cytosol] => ADP [cytosol] + Phosphate [cytosol] + H+ [cytosol] + Pb [extracellular space] | several | - | bll0700 and blr4633 and blr2370 | -
rxn05542_c0: oligopeptide-transporting ATPase | H2O [cytosol] + ATP [cytosol] + L-alanylglycine [extracellular space] => ADP [cytosol] + Phosphate [cytosol] + H+ [cytosol] + L-alanylglycine [cytosol] | several | 3.6.3.23, 3.A.1.5.- | blr1357 or (blr1356 and blr3344 and bll0990) or (bll5056 and blr7616) or bll6714 | -
rxn05545_c0: Dipeptide transport via ABC system (ala-thr) | H2O [cytosol] + ATP [cytosol] + ala-L-Thr-L [extracellular space] => ADP [cytosol] + Phosphate [cytosol] + H+ [cytosol] + ala-L-Thr-L [cytosol] | several | 3.A.1.5.- | blr1357 or (blr1356 and blr3344 and bll0990) or (bll5056 and blr7616) or bll6714 | -
rxn11268_c0: phosphate ABC transporter permease protein | PPi [cytosol] + H+ [cytosol] => PPi [extracellular space] + H+ [extracellular space] | several | - | blr4043 or bll3022 | -
rxn05541_c0: Dipeptide transport via ABC system (ala-glu) | H2O [cytosol] + ATP [cytosol] + ala-L-glu-L [extracellular space] => ADP [cytosol] + Phosphate [cytosol] + H+ [cytosol] + ala-L-glu-L [cytosol] | several | 3.A.1.5.- | blr1357 or (blr1356 and blr3344 and bll0990) or (bll5056 and blr7616) or bll6714 | -
rxn05647_c0: salicin transport via PEP:Pyr PTS | Phosphoenolpyruvate [cytosol] + Salicin [extracellular space] <=> Pyruvate [cytosol] + Salicin-6P [cytosol] | several | - | blr3575 | -
rxn05539_c0: oligopeptide-transporting ATPase | H2O [cytosol] + ATP [cytosol] + Cys-Gly [extracellular space] => ADP [cytosol] + Phosphate [cytosol] + H+ [cytosol] + Cys-Gly [cytosol] | several | 3.6.3.23, 3.A.1.5.- | blr1357 or (blr1356 and blr3344 and bll0990) or (bll5056 and blr7616) or bll6714 | -
rxn05466_c0: Ammonia transport via diffusion | NH3 [extracellular space] <=> NH3 [cytosol] | several | - | blr0607 and blr0613 and blr0608 | -
rxn05174_c0: nickel transport via ABC system | H2O [cytosol] + ATP [cytosol] + Ni2+ [extracellular space] => ADP [cytosol] + Phosphate [cytosol] + H+ [cytosol] + Ni2+ [cytosol] | several | 3.6.3.24, 7.2.2.i | bll6949 and bll6910 | -
rxn05585_c0: hexanesulfonate transport via ABC system | H2O [cytosol] + ATP [cytosol] + hexanesulfonate [extracellular space] => ADP [cytosol] + Phosphate [cytosol] + H+ [cytosol] + hexanesulfonate [cytosol] | several | - | bll7008 and bll6454 and blr1233 and bll6453 and blr0919 and bll7011 and bll7009 and blr6456 and bll6450 | -
rxn12432_c0: transport of malonate [extraorganism-cytosol](secondary symport) | Malonate [extracellular space] + Na+ [extracellular space] <=> Malonate [cytosol] + Na+ [cytosol] | several | - | blr1277 and blr1278 | -
rxn05535_c0: oligopeptide-transporting ATPase | H2O [cytosol] + ATP [cytosol] + Gly-Met [extracellular space] => ADP [cytosol] + Phosphate [cytosol] + H+ [cytosol] + Gly-Met [cytosol] | several | 3.6.3.23, 3.A.1.5.- | blr1357 or (blr1356 and blr3344 and bll0990) or (bll5056 and blr7616) or bll6714 | -
rxn10113_c0: cytochrome oxidase bo3 (ubiquinol-8: 2.5 protons) | 0.5 O2 [cytosol] + 2.5 H+ [cytosol] + Ubiquinol-8 [cytosol] => H2O [cytosol] + 2.5 H+ [extracellular space] + Ubiquinone-8 [cytosol] | several | - | (blr0149 and blr2714) or (blr2716 and blr0151) or (blr2717 and blr0152) or (blr2715 and blr0150) or (blr3729 and blr3728 and bll0283 and bll0282) or blr0512 or (blr2486 and blr2485) | -
rxn05211_c0: Transport of citrate, extracellular | H+ [extracellular space] + Citrate [extracellular space] <=> H+ [cytosol] + Citrate [cytosol] | several | 2.A.1.6.- | bll7963 | -
rxn05533_c0: oligopeptide-transporting ATPase | H2O [cytosol] + ATP [cytosol] + ala-L-asp-L [extracellular space] => ADP [cytosol] + Phosphate [cytosol] + H+ [cytosol] + ala-L-asp-L [cytosol] | several | 3.6.3.23, 3.A.1.5.- | blr1357 or (blr1356 and blr3344 and bll0990) or (bll5056 and blr7616) or bll6714 | -
rxn12850_c0: Gly-Phe ABC transporters | H2O [cytosol] + ATP [cytosol] + Gly-Phe [extracellular space] => ADP [cytosol] + Phosphate [cytosol] + H+ [cytosol] + Gly-Phe [cytosol] | several | 3.A.1.5.- | blr1357 or (blr1356 and blr3344 and bll0990) or (bll5056 and blr7616) or bll6714 | -
rxn12848_c0: Gly-Cys ABC transporters | H2O [cytosol] + ATP [cytosol] + Gly-Cys [extracellular space] => ADP [cytosol] + Phosphate [cytosol] + H+ [cytosol] + Gly-Cys [cytosol] | several | 3.A.1.5.- | blr1357 or (blr1356 and blr3344 and bll0990) or (bll5056 and blr7616) or bll6714 | -
rxn05547_c0: oligopeptide-transporting ATPase | H2O [cytosol] + ATP [cytosol] + Gly-Gln [extracellular space] => ADP [cytosol] + Phosphate [cytosol] + H+ [cytosol] + Gly-Gln [cytosol] | several | 3.6.3.23, 3.A.1.5.- | blr1357 or (blr1356 and blr3344 and bll0990) or (bll5056 and blr7616) or bll6714 | -
rxn05682_c0: allantoin transport in via proton symport | H+ [extracellular space] + Allantoin [extracellular space] <=> H+ [cytosol] + Allantoin [cytosol] | several | - | bll3347 | -
rxn05527_c0: cytosine transport in via proton symport | H+ [extracellular space] + Cytosine [extracellular space] <=> H+ [cytosol] + Cytosine [cytosol] | several | - | bll3347 | -
rxn09657_c0: Thiamine transporter | H+ [extracellular space] + Thiamin [extracellular space] <=> H+ [cytosol] + Thiamin [cytosol] | several | - | bll3347 | -
rxn05506_c0: Arsenate transporter | Arsenate [cytosol] => Arsenate [extracellular space] | several | - | blr5272 | -
rxn05312_c0: Inorganic phosphate transporter | Phosphate [cytosol] + H+ [cytosol] => Phosphate [extracellular space] + H+ [extracellular space] | several | 2.A.20.-.- | blr4043 or bll3022 | -
rxn05315_c0: ZN2t4 | Zn2+ [cytosol] + H+ [extracellular space] + K+ [extracellular space] <=> Zn2+ [extracellular space] + H+ [cytosol] + K+ [cytosol] | several | - | blr4938 and bll4927 and bll5050 | -
rxn12851_c0: Gly-Try ABC transporters | H2O [cytosol] + ATP [cytosol] + Gly-Tyr [extracellular space] => ADP [cytosol] + Phosphate [cytosol] + H+ [cytosol] + Gly-Tyr [cytosol] | several | 3.A.1.5.- | blr1357 or (blr1356 and blr3344 and bll0990) or (bll5056 and blr7616) or bll6714 | -
rxn05209_c0: Proton sodium antiport | H+ [cytosol] + Na+ [extracellular space] <=> H+ [extracellular space] + Na+ [cytosol] | several | - | blr2614 or (bll8168 and bll0940 and bll1306) or (bll8168 and bll0940 and bll1306) | -
rxn05572_c0: D-glucarate transport via proton symport, reversible | H+ [extracellular space] + D-Glucarate [extracellular space] <=> H+ [cytosol] + D-Glucarate [cytosol] | several | 2.A.3.1.- | blr5869 | -
rxn10474_c0: cobalt transport in/out via permease (no H+) | Co2+ [cytosol] <=> Co2+ [extracellular space] | several | - | blr5724 and blr5727 and blr3946 and blr2622 | -
rxn05613_c0: L-methionine S-oxide transport via ABC system | H2O [cytosol] + ATP [cytosol] + L-Methionine S-oxide [extracellular space] => ADP [cytosol] + Phosphate [cytosol] + H+ [cytosol] + L-Methionine S-oxide [cytosol] | several | - | bll6903 and blr4502 | -
rxn10473_c0: chlorideion transport out via diffusion | Cl- [cytosol] <=> Cl- [extracellular space] | several | - | bll6169 | -
rxn05493_c0: Transport of a-ketoglutarate, extracellular | 2-Oxoglutarate [extracellular space] + H+ [extracellular space] <=> 2-Oxoglutarate [cytosol] + H+ [cytosol] | several | 2.A.1.6.- | bll2904 | -
rxn05544_c0: oligopeptide-transporting ATPase | H2O [cytosol] + ATP [cytosol] + Ala-Leu [extracellular space] => ADP [cytosol] + Phosphate [cytosol] + H+ [cytosol] + Ala-Leu [cytosol] | several | 3.6.3.23, 3.A.1.5.- | blr1357 or (blr1356 and blr3344 and bll0990) or (bll5056 and blr7616) or bll6714 | -
rxn05171_c0: nitrate-transporting ATPase | H2O [cytosol] + ATP [cytosol] + Nitrate [extracellular space] => ADP [cytosol] + Phosphate [cytosol] + H+ [cytosol] + Nitrate [cytosol] | several | 3.6.3.26, 7.3.2.e | bll6455 | -
rxn05627_c0: nitrate transport in via proton symport | H+ [extracellular space] + Nitrate [extracellular space] <=> H+ [cytosol] + Nitrate [cytosol] | several | - | blr3093 and blr2806 and blr2280 | -
rxn05517_c0: cadminum transport out via antiport | H+ [extracellular space] + K+ [extracellular space] + Cd2+ [cytosol] <=> H+ [cytosol] + K+ [cytosol] + Cd2+ [extracellular space] | several | - | bll5050 and blr4938 and bll4927 | -
rxn05599_c0: cysteate transport via ABC system | H2O [cytosol] + ATP [cytosol] + L-Cysteate [extracellular space] => ADP [cytosol] + Phosphate [cytosol] + H+ [cytosol] + L-Cysteate [cytosol] | several | - | bll7008 and bll6454 and blr1233 and bll6453 and blr0919 and bll7011 and bll7009 and blr6456 and bll6450 | -
rxn05537_c0: oligopeptide-transporting ATPase | H2O [cytosol] + ATP [cytosol] + gly-asp-L [extracellular space] => ADP [cytosol] + Phosphate [cytosol] + H+ [cytosol] + gly-asp-L [cytosol] | several | 3.6.3.23 | blr1357 or (blr1356 and blr3344 and bll0990) or (bll5056 and blr7616) or bll6714 | -
rxn05620_c0: MOPS transport via ABC system | H2O [cytosol] + ATP [cytosol] + MOPS [extracellular space] => ADP [cytosol] + Phosphate [cytosol] + H+ [cytosol] + MOPS [cytosol] | several | - | bll7008 and bll6454 and blr1233 and bll6453 and blr0919 and bll7011 and bll7009 and blr6456 and bll6450 | -
rxn05201_c0: Hypoxanthine ion-coupled transport | H+ [extracellular space] + HYXN [extracellular space] <=> H+ [cytosol] + HYXN [cytosol] | several | - | bll6141 | -
rxn05538_c0: Dipeptide transport via ABC system (gly-pro-L) | H2O [cytosol] + ATP [cytosol] + gly-pro-L [extracellular space] => ADP [cytosol] + Phosphate [cytosol] + H+ [cytosol] + gly-pro-L [cytosol] | several | 3.A.1.5.- | blr1357 or (blr1356 and blr3344 and bll0990) or (bll5056 and blr7616) or bll6714 | -
rxn10043_c0: cytochrome-c oxidase (H+/e- = 2) | 0.5 O2 [cytosol] + 6 H+ [cytosol] + 2 Cytochrome c2+ [cytosol] <=> H2O [cytosol] + 4 H+ [extracellular space] + 2 Cytochrome c3+ [cytosol] | several | 1.9.3.1 | blr1171 and blr1175 and blr1170 | -
rxn12849_c0: Gly-Leu ABC transporters | H2O [cytosol] + ATP [cytosol] + Gly-Leu [extracellular space] => ADP [cytosol] + Phosphate [cytosol] + H+ [cytosol] + Gly-Leu [cytosol] | several | 3.A.1.5.- | blr1357 or (blr1356 and blr3344 and bll0990) or (bll5056 and blr7616) or bll6714 | -
rxn05223_c0: Biotin ABC transporter | H2O [cytosol] + ATP [cytosol] + BIOT [extracellular space] => ADP [cytosol] + Phosphate [cytosol] + H+ [cytosol] + BIOT [cytosol] | several | - | blr4297 | -
rxn05468_c0: O2 transport via diffusion | O2 [extracellular space] <=> O2 [cytosol] | several | - | - | -
rxn05534_c0: Dipeptide transport via ABC system (gly-glu) | H2O [cytosol] + ATP [cytosol] + gly-glu-L [extracellular space] => ADP [cytosol] + Phosphate [cytosol] + H+ [cytosol] + gly-glu-L [cytosol] | several | - | blr1357 or (blr1356 and blr3344 and bll0990) or (bll5056 and blr7616) or bll6714 | -
rxn05540_c0: oligopeptide-transporting ATPase | H2O [cytosol] + ATP [cytosol] + Ala-Gln [extracellular space] => ADP [cytosol] + Phosphate [cytosol] + H+ [cytosol] + Ala-Gln [cytosol] | several | 3.6.3.23, 3.A.1.5.- | blr1357 or (blr1356 and blr3344 and bll0990) or (bll5056 and blr7616) or bll6714 | -
rxn05197_c0: Uracil permease | H+ [extracellular space] + Uracil [extracellular space] <=> H+ [cytosol] + Uracil [cytosol] | several | 2.A.40.-.- | bll3347 or bll7186 | -
rxn05536_c0: Dipeptide transport via ABC system (met-ala) | H2O [cytosol] + ATP [cytosol] + met-L-ala-L [extracellular space] => ADP [cytosol] + Phosphate [cytosol] + H+ [cytosol] + met-L-ala-L [cytosol] | several | 3.A.1.5.- | blr1357 or (blr1356 and blr3344 and bll0990) or (bll5056 and blr7616) or bll6714 | -
rxn05546_c0: Dipeptide transport via ABC system (gly-asn) | H2O [cytosol] + ATP [cytosol] + gly-asn-L [extracellular space] => ADP [cytosol] + Phosphate [cytosol] + H+ [cytosol] + gly-asn-L [cytosol] | several | 3.A.1.5.- | blr1357 or (blr1356 and blr3344 and bll0990) or (bll5056 and blr7616) or bll6714 | -
rxn05543_c0: oligopeptide-transporting ATPase | H2O [cytosol] + ATP [cytosol] + Ala-His [extracellular space] => ADP [cytosol] + Phosphate [cytosol] + H+ [cytosol] + Ala-His [cytosol] | several | 3.6.3.23, 3.A.1.5.- | blr1357 or (blr1356 and blr3344 and bll0990) or (bll5056 and blr7616) or bll6714 | -
rxn05605_c0: Maltose permease MAL31 | H+ [extracellular space] + L-Malate [extracellular space] <=> H+ [cytosol] + L-Malate [cytosol] | several | 2.A.56.-.- | bll7095 and blr6145 and bll1718 and blr3840 and blr4298 and blr7187 and blr3723 | -
rxn05467_c0: CO2 transporter via diffusion | CO2 [extracellular space] <=> CO2 [cytosol] | several | - | - | -
rxn12376_c0: transport of 4-hydroxybenzyl alcohol [extraorganism-cytosol](passive) | 4-Hydroxy-benzylalcohol [cytosol] => 4-Hydroxy-benzylalcohol [extracellular space] | several | - | - | -
rxn10481_c0: Copper transport via ABC system | H2O [cytosol] + ATP [cytosol] + Cu2+ [extracellular space] => ADP [cytosol] + Phosphate [cytosol] + Cu2+ [cytosol] + H+ [cytosol] | several | - | bll0700 and blr4633 and blr2370 and blr2769 | -
rxn05528_c0: Copper-transporting ATPase | H2O [cytosol] + ATP [cytosol] + Cu2+ [cytosol] => ADP [cytosol] + Phosphate [cytosol] + Cu2+ [extracellular space] + H+ [cytosol] | several | 3.6.3.-, 3.6.3.4, 3.A.3.-.- | bll0700 and blr4633 and blr2769 and blr2370 | -
rxn10571_c0: Mg2+-importing ATPase | H2O [cytosol] + ATP [cytosol] + Mg [extracellular space] => ADP [cytosol] + Phosphate [cytosol] + H+ [cytosol] + Mg [cytosol] | several | 3.6.3.2, 7.2.2.m | - | -
rxn05616_c0: magnesium transport in/out via permease (no H+) | Mg [cytosol] <=> Mg [extracellular space] | several | 1.A.35.-.- | blr3946 and blr5724 and blr5727 and blr2622 | -
rxn10945_c0: EX_pro_L_e | L-Proline [cytosol] <=> L-Proline [extracellular space] | several | - | blr3539 and blr3538 and bll4302 | -
rxn05638_c0: L-proline transport in via proton symport | H+ [extracellular space] + L-Proline [extracellular space] <=> H+ [cytosol] + L-Proline [cytosol] | several | - | blr3539 and blr3538 and bll4302 | -